Phosphonate and phosphinate metabolism in Helicobacter pylori (strain PeCan4)
Subsystem of Path2Models BMID000000140440, a genome-scale metabolic model of Helicobacter pylori (strain PeCan4). It holds 1 reaction and 1 gene.
The model assigns no subsystems; reactions are grouped by the KEGG pathway of their KEGG reaction, so a group may be only a fragment of its pathway. Arrows are two-way because the pipeline did not curate directions.

1. Phosphonoacetate phosphonohydrolase (MNXR6705_i), EC 3.11.1.2
   H2O + hydrogen phosphonatoacetate(2-) ⇌ H(+) + acetate + phosphate  (intracellular)
   Genes: HPPC_04405